Organism: Rattus norvegicus
Category: Metabolite Pathway / Metabolic
Propagated by homology from SMP0019970

Summary:
A triglyceride (TG, triacylglycerol, TAG, or triacylglyceride) is an ester derived from glycerol and three fatty acids. Triglycerides are the main constituents of body fat in humans and other animals, as well as vegetable fat. They are also present in the blood to enable the bidirectional transference of adipose fat and blood glucose from the liver, and are a major component of human skin oils. (Wikipedia) De novo biosynthesis of triglycerides is also known as the phosphatidic acid pathway, and it is mainly associated with the liver and adipose tissue. All membrane-localized enzymes are coloured dark green in the image. First, dihydroxyacetone phosphate (or glycerone phosphate) from glycolysis is used by the cytosolic enzyme glycerol-3-phosphate dehydrogenase [NAD(+)] to synthesize sn-glycerol 3-phosphate. Second, the mitochondrial outer membrane enzyme glycerol-3-phosphate acyltransferase esterifies an acyl-group to the sn-1 position of sn-glycerol 3-phosphate to form 1-acyl-sn-glycerol 3-phosphate (lysophosphatidic acid or LPA). The next three steps are localized to the endoplasmic reticulum membrane. The enzyme 1-acyl-sn-glycerol-3-phosphate acyltransferase converts LPA into phosphatidic acid (1,2-diacyl-sn-glycerol 3-phosphate) by esterifying an acyl-group to the sn-2 position of the glycerol backbone. Next, magnesium-dependent phosphatidate phosphatase catalyzes the conversion of phosphatidic acid into diacylglycerol. Last, the enzyme diacylglycerol O-acyltransferase synthesizes triacylglycerol from diacylglycerol and a fatty acyl-CoA.

Proteins:
Glycerol-3-phosphate dehydrogenase [NAD(+)], cytoplasmic (Gpd1, Q5I0F4)

Metabolites:
Coenzyme A; DG(22:0/18:4(6Z,9Z,12Z,15Z)/0:0); Dihydroxyacetone phosphate; Docosanoyl-CoA; Erucoyl-CoA; Glycerol 3-phosphate; Hydrogen Ion; LysoPA(22:0/0:0); NAD; NADH; PA(22:0/18:4(6Z,9Z,12Z,15Z)); Phosphate; Stearidonoyl-CoA; TG(22:0/18:4(6Z,9Z,12Z,15Z)/22:1(13Z)); Water

Reactions among these elements:
1. Dihydroxyacetone phosphate + NADH => Glycerol 3-phosphate + NAD; enzyme: Glycerol-3-phosphate dehydrogenase [NAD(+)], cytoplasmic
2. Docosanoyl-CoA + Glycerol 3-phosphate => Coenzyme A + LysoPA(22:0/0:0); enzyme: Glycerol-3-phosphate acyltransferase (Gpat2)
3. LysoPA(22:0/0:0) + Stearidonoyl-CoA => Coenzyme A + PA(22:0/18:4(6Z,9Z,12Z,15Z)); enzyme: 1-Acyl-sn-glycerol-3-phosphate acyltransferase
4. PA(22:0/18:4(6Z,9Z,12Z,15Z)) + Water => DG(22:0/18:4(6Z,9Z,12Z,15Z)/0:0) + Phosphate; enzyme: Phosphatidate phosphatase
5. DG(22:0/18:4(6Z,9Z,12Z,15Z)/0:0) + Erucoyl-CoA => TG(22:0/18:4(6Z,9Z,12Z,15Z)/22:1(13Z)) + Coenzyme A; enzyme: Diacylglycerol O-acyltransferase

References:
PMID 15057822, PMID 22673903

Pathway: De Novo Triacylglycerol Biosynthesis TG(22:0/18:4(6Z,9Z,12Z,15Z)/22:1(13Z)) (SMP0169796, PW171465)